A KEGG organism pathway
Organism: Yersinia pestis PBM19 (Prokaryotes > Bacteria > Enterobacteria > Yersinia)
Genes are placed on KEGG's reference pathway by orthology. The organism may not use every step.

Reaction sequence 1
1. L-Glutamine => Carbamoyl phosphate. 2 ATP + L-Glutamine + HCO3- + H2O <=> 2 ADP + Orthophosphate + L-Glutamate + Carbamoyl phosphate (R00575, EC 6.3.5.5). Catalysed by carbamoyl-phosphate synthase large subunit: carB (CH59_1378); carbamoyl-phosphate synthase small subunit: carA (CH59_1379).
2. Carbamoyl phosphate => N-Carbamoyl-L-aspartate. Carbamoyl phosphate + L-Aspartate <=> Orthophosphate + N-Carbamoyl-L-aspartate (R01397, EC 2.1.3.2). Catalysed by aspartate carbamoyltransferase catalytic subunit: pyrB (CH59_2460); aspartate carbamoyltransferase regulatory subunit: pyrI (CH59_2459).
3. N-Carbamoyl-L-aspartate <=> (S)-Dihydroorotate. (S)-Dihydroorotate + H2O <=> N-Carbamoyl-L-aspartate (R01993, EC 3.5.2.3). Catalysed by dihydroorotase: pyrC (CH59_275).
4. (S)-Dihydroorotate <=> Orotate. (S)-Dihydroorotate + Quinone <=> Orotate + Hydroquinone (R01868, EC 1.3.5.2). Catalysed by dihydroorotate dehydrogenase: pyrD (CH59_425).
5. Orotate + 5-Phospho-alpha-D-ribose 1-diphosphate <=> Orotidine 5'-phosphate. Orotidine 5'-phosphate + Diphosphate <=> Orotate + 5-Phospho-alpha-D-ribose 1-diphosphate (R01870, EC 2.4.2.10). Catalysed by orotate phosphoribosyltransferase: pyrE (CH59_2139).
6. Orotidine 5'-phosphate => UMP. Orotidine 5'-phosphate <=> UMP + CO2 (R00965, EC 4.1.1.23). Catalysed by orotidine-5'-phosphate decarboxylase: pyrF (CH59_3893).

Reaction sequence 2
1. UDP => dUDP. dUDP + Thioredoxin disulfide + H2O <=> Thioredoxin + UDP (R02018, EC 1.17.4.1). Catalysed by ribonucleoside-diphosphate reductase alpha chain: CH59_3528, CH59_630; ribonucleoside-diphosphate reductase beta chain: nrdB (CH59_631), CH59_3527.
2. dUDP <=> dUTP. ATP + dUDP <=> ADP + dUTP (R02331, EC 2.7.4.6). Catalysed by nucleoside-diphosphate kinase: ndk (CH59_3189).
3. dUTP => dUMP. dUTP + H2O <=> dUMP + Diphosphate (R02100, EC 3.6.1.23). Catalysed by dUTP diphosphatase: dut (CH59_2141).
4. dUMP => dTMP. dUMP + 5,10-Methylenetetrahydrofolate <=> Dihydrofolate + dTMP (R02101, EC 2.1.1.45). Catalysed by thymidylate synthase: thyA (CH59_1079).
5. dTMP => dTDP. ATP + dTMP <=> ADP + dTDP (R02094, EC 2.7.4.9). Catalysed by dTMP kinase: tmk (CH59_231).
6. dTDP <=> dTTP. ATP + dTDP <=> ADP + dTTP (R02093, EC 2.7.4.6). Catalysed by nucleoside-diphosphate kinase: ndk.

Reaction sequence 3
1. UMP <=> UDP. ATP + UMP <=> ADP + UDP (R00158, EC 2.7.4.22). Catalysed by uridylate kinase: pyrH (CH59_813).
2. UDP <=> UTP. ATP + UDP <=> ADP + UTP (R00156, EC 2.7.4.6). Catalysed by nucleoside-diphosphate kinase: ndk.
3. UTP => CTP. ATP + UTP + Ammonia <=> ADP + Orthophosphate + CTP (R00571, EC 6.3.4.2). Catalysed by CTP synthase: pyrG (CH59_2670). Alternatively: ATP + UTP + L-Glutamine + H2O <=> ADP + Orthophosphate + CTP + L-Glutamate (R00573, EC 6.3.4.2). Catalysed by CTP synthase: pyrG.
4. CTP <=> CDP. ATP + CDP <=> ADP + CTP (R00570, EC 2.7.4.6). Catalysed by nucleoside-diphosphate kinase: ndk.

Reaction sequence 4
1. ADP => dADP. dADP + Thioredoxin disulfide + H2O <=> Thioredoxin + ADP (R02017, EC 1.17.4.1). Catalysed by ribonucleoside-diphosphate reductase alpha chain: CH59_3528, CH59_630; ribonucleoside-diphosphate reductase beta chain: nrdB, CH59_3527.
2. dADP => dATP. ATP + dADP <=> ADP + dATP (R01137, EC 2.7.4.6). Catalysed by nucleoside-diphosphate kinase: ndk.
3. New starting compound: GDP => dGDP. dGDP + Thioredoxin disulfide + H2O <=> GDP + Thioredoxin (R02019, EC 1.17.4.1). Catalysed by ribonucleoside-diphosphate reductase alpha chain: CH59_3528, CH59_630; ribonucleoside-diphosphate reductase beta chain: nrdB, CH59_3527.
4. dGDP => dGTP. ATP + dGDP <=> ADP + dGTP (R01857, EC 2.7.4.6). Catalysed by nucleoside-diphosphate kinase: ndk.
5. New starting compound: CDP => dCDP. dCDP + Thioredoxin disulfide + H2O <=> Thioredoxin + CDP (R02024, EC 1.17.4.1). Catalysed by ribonucleoside-diphosphate reductase alpha chain: CH59_3528, CH59_630; ribonucleoside-diphosphate reductase beta chain: nrdB, CH59_3527.
6. dCDP <=> dCTP. ATP + dCDP <=> ADP + dCTP (R02326, EC 2.7.4.6). Catalysed by nucleoside-diphosphate kinase: ndk.
7. New starting compound: UDP => dUDP. Reaction R02018 (CH59_3528, CH59_630, nrdB, CH59_3527), as in step 1 of reaction sequence 2.
8. dUDP <=> dUTP. Reaction R02331 (ndk), as in step 2 of reaction sequence 2.

Further reactions
  Uracil => UMP. UMP + Diphosphate <=> Uracil + 5-Phospho-alpha-D-ribose 1-diphosphate (R00966, EC 2.4.2.9). Catalysed by uracil phosphoribosyltransferase: upp (CH59_3244).
  UMP => Uridine. UMP + H2O <=> Uridine + Orthophosphate (R00963, EC 3.1.3.5, 3.1.3.-). Catalysed by 5'-nucleotidase: CH59_3501; 5'/3'-nucleotidase: surE (CH59_2691); pyrimidine 5'-nucleotidase: CH59_3804; 5'-nucleotidase / UDP-sugar diphosphatase: CH59_2974, CH59_2973.
  Uridine => UMP. ATP + Uridine <=> ADP + UMP (R00964, EC 2.7.1.48). Catalysed by uridine kinase: udk (CH59_314).
  UMP => Uracil. UMP + H2O <=> Uracil + D-Ribose 5-phosphate (R12955, EC 3.2.2.10). Catalysed by pyrimidine/purine-5'-nucleotide nucleosidase: CH59_828.
  Uridine => UMP. UTP + Uridine <=> UDP + UMP (R00967). Catalysed by uridine kinase: udk.
  Uridine => UMP. GTP + Uridine <=> GDP + UMP (R00968, EC 2.7.1.48). Catalysed by uridine kinase: udk.
  Uridine => UMP. ITP + Uridine <=> IDP + UMP (R00970). Catalysed by uridine kinase: udk.
  Uridine <=> Uracil. Uridine + Orthophosphate <=> Uracil + alpha-D-Ribose 1-phosphate (R01876, EC 2.4.2.2, 2.4.2.3). Catalysed by uridine phosphorylase: udp (CH59_1721); purine/pyrimidine-nucleoside phosphorylase: CH59_2816.
  Uridine => UMP. dGTP + Uridine <=> dGDP + UMP (R01880). Catalysed by uridine kinase: udk.
  Uridine => UMP. dTTP + Uridine <=> dTDP + UMP (R02097). Catalysed by uridine kinase: udk.
  Uridine => UMP. dCTP + Uridine <=> dCDP + UMP (R02327). Catalysed by uridine kinase: udk.
  Uridine => UMP. dUTP + Uridine <=> dUDP + UMP (R02332). Catalysed by uridine kinase: udk.
  dUMP => dUDP. ATP + dUMP <=> ADP + dUDP (R02098, EC 2.7.4.9). Catalysed by dTMP kinase: tmk.
  dUMP => Deoxyuridine. dUMP + H2O <=> Deoxyuridine + Orthophosphate (R02102, EC 3.1.3.5, 3.1.3.89, 3.1.3.-). Catalysed by 5'-nucleotidase: CH59_3501; 5'/3'-nucleotidase: surE; 5'-deoxynucleotidase: CH59_93; pyrimidine 5'-nucleotidase: CH59_3804; 5'-nucleotidase / UDP-sugar diphosphatase: CH59_2974, CH59_2973.
  Deoxyuridine => dUMP. ATP + Deoxyuridine <=> ADP + dUMP (R02099, EC 2.7.1.21). Catalysed by thymidine kinase: CH59_3944.
  Deoxyuridine <=> Uracil. Deoxyuridine + Orthophosphate <=> Uracil + 2-Deoxy-D-ribose 1-phosphate (R02484, EC 2.4.2.3, 2.4.2.4). Catalysed by uridine phosphorylase: udp; thymidine phosphorylase: CH59_1424, CH59_1425.
  dTMP => Thymidine. dTMP + H2O <=> Thymidine + Orthophosphate (R01569, EC 3.1.3.5, 3.1.3.89, 3.1.3.-). Catalysed by 5'-nucleotidase: CH59_3501; 5'/3'-nucleotidase: surE; 5'-deoxynucleotidase: CH59_93; pyrimidine 5'-nucleotidase: CH59_3804; 5'-nucleotidase / UDP-sugar diphosphatase: CH59_2974, CH59_2973.
  Thymidine => dTMP. ATP + Thymidine <=> ADP + dTMP (R01567, EC 2.7.1.21). Catalysed by thymidine kinase: CH59_3944.
  dTMP => Thymine. dTMP + H2O <=> Thymine + 2-Deoxy-D-ribose 1-phosphate (R12956, EC 3.2.2.10). Catalysed by pyrimidine/purine-5'-nucleotide nucleosidase: CH59_828.
  Thymidine <=> Thymine + 2-Deoxy-D-ribose 1-phosphate. Thymidine + Orthophosphate <=> Thymine + 2-Deoxy-D-ribose 1-phosphate (R01570, EC 2.4.2.2, 2.4.2.4). Catalysed by thymidine phosphorylase: CH59_1424, CH59_1425; purine/pyrimidine-nucleoside phosphorylase: CH59_2816.
  dTTP => dTMP. dTTP + H2O <=> dTMP + Diphosphate (R11323, EC 3.6.1.9, 3.6.1.-). Catalysed by nucleoside triphosphate diphosphatase: mazG (CH59_2669); nucleoside triphosphate pyrophosphatase: maf (CH59_2423).
  UTP => UMP. UTP + H2O <=> UMP + Diphosphate (R00662, EC 3.6.1.9, 3.6.1.-). Catalysed by nucleoside triphosphate diphosphatase: mazG; nucleoside triphosphate pyrophosphatase: maf; UTP pyrophosphatase: CH59_1277.
  UTP => dUTP. UTP + Formate <=> dUTP + CO2 + H2O (R11635, EC 1.1.98.6). Catalysed by ribonucleoside-triphosphate reductase (formate): nrdD (CH59_2593).
  CTP => CMP. CTP + H2O <=> CMP + Diphosphate (R00515, EC 3.6.1.65, 3.6.1.9, 3.6.1.-). Catalysed by nucleoside triphosphate diphosphatase: mazG; nucleoside triphosphate pyrophosphatase: maf; (d)CTP diphosphatase: nudG (CH59_3956).
  CMP => Cytosine. CMP + H2O <=> Cytosine + D-Ribose 5-phosphate (R00510, EC 3.2.2.10). Catalysed by pyrimidine/purine-5'-nucleotide nucleosidase: CH59_828.
  Cytosine => Uracil. Cytosine + H2O <=> Uracil + Ammonia (R00974, EC 3.5.4.1). Catalysed by cytosine/creatinine deaminase: CH59_2254.
  Cytosine <=> Cytidine. Cytidine + Orthophosphate <=> Cytosine + alpha-D-Ribose 1-phosphate (R02296, EC 2.4.2.2). Catalysed by purine/pyrimidine-nucleoside phosphorylase: CH59_2816.
  Cytidine => CMP. ATP + Cytidine <=> ADP + CMP (R00513, EC 2.7.1.48). Catalysed by uridine kinase: udk.
  CMP => Cytidine. CMP + H2O <=> Cytidine + Orthophosphate (R00511, EC 3.1.3.5, 3.1.3.-). Catalysed by 5'-nucleotidase: CH59_3501; 5'/3'-nucleotidase: surE; pyrimidine 5'-nucleotidase: CH59_3804; 5'-nucleotidase / UDP-sugar diphosphatase: CH59_2974, CH59_2973.
  Cytidine => CMP. UTP + Cytidine <=> UDP + CMP (R00516). Catalysed by uridine kinase: udk.
  CMP <=> CDP. ATP + CMP <=> ADP + CDP (R00512, EC 2.7.4.25). Catalysed by CMP/dCMP kinase: cmk (CH59_450).
  dCTP => dCMP. dCTP + H2O <=> dCMP + Diphosphate (R01668, EC 3.6.1.65). Catalysed by (d)CTP diphosphatase: nudG.
  dCMP => Deoxycytidine. dCMP + H2O <=> Deoxycytidine + Orthophosphate (R01664, EC 3.1.3.5, 3.1.3.89, 3.1.3.-). Catalysed by 5'-nucleotidase: CH59_3501; 5'/3'-nucleotidase: surE; 5'-deoxynucleotidase: CH59_93; pyrimidine 5'-nucleotidase: CH59_3804; 5'-nucleotidase / UDP-sugar diphosphatase: CH59_2974, CH59_2973.
  dCMP <=> dCDP. ATP + dCMP <=> ADP + dCDP (R01665, EC 2.7.4.25). Catalysed by CMP/dCMP kinase: cmk.
  2'-Deoxy-5-hydroxymethylcytidine-5'-diphosphate => 2'-Deoxy-5-hydroxymethylcytidine-5'-triphosphate. 2'-Deoxy-5-hydroxymethylcytidine-5'-diphosphate + ATP <=> 2'-Deoxy-5-hydroxymethylcytidine-5'-triphosphate + ADP (R00139, EC 2.7.4.6). Catalysed by nucleoside-diphosphate kinase: ndk.
  Deoxycytidine => Deoxyuridine. Deoxycytidine + H2O <=> Deoxyuridine + Ammonia (R02485, EC 3.5.4.5). Catalysed by cytidine deaminase: cdd (CH59_326).
  dCTP => dUTP. dCTP + H2O <=> dUTP + Ammonia (R02325, EC 3.5.4.13). Catalysed by dCTP deaminase: dcd (CH59_313).
  Cytidine => CMP. GTP + Cytidine <=> GDP + CMP (R00517, EC 2.7.1.48). Catalysed by uridine kinase: udk.
  Cytidine => CMP. dATP + Cytidine <=> dADP + CMP (R01548). Catalysed by uridine kinase: udk.
  Cytidine => Uridine. Cytidine + H2O <=> Uridine + Ammonia (R01878, EC 3.5.4.5). Catalysed by cytidine deaminase: cdd.
  Cytidine => CMP. dGTP + Cytidine <=> dGDP + CMP (R02091). Catalysed by uridine kinase: udk.
  Cytidine => CMP. dCTP + Cytidine <=> dCDP + CMP (R02371). Catalysed by uridine kinase: udk.
  Cytidine => CMP. dUTP + Cytidine <=> dUDP + CMP (R02372). Catalysed by uridine kinase: udk.
  CTP => dCTP. CTP + Formate <=> dCTP + CO2 + H2O (R11636, EC 1.1.98.6). Catalysed by ribonucleoside-triphosphate reductase (formate): nrdD.
  5-Methylcytosine => Thymine. 5-Methylcytosine + H2O <=> Thymine + Ammonia (R01411, EC 3.5.4.1). Catalysed by cytosine/creatinine deaminase: CH59_2254.
  2',3'-Cyclic UMP => 3'-UMP. 2',3'-Cyclic UMP + H2O <=> 3'-UMP (R03538, EC 3.1.4.16). Catalysed by 2',3'-cyclic-nucleotide 2'-phosphodiesterase / 3'-nucleotidase: cpdB (CH59_2515).
  3'-UMP => Uridine. 3'-UMP + H2O <=> Uridine + Orthophosphate (R01877, EC 3.1.3.6). Catalysed by 2',3'-cyclic-nucleotide 2'-phosphodiesterase / 3'-nucleotidase: cpdB; 5'/3'-nucleotidase: surE.
  2',3'-Cyclic CMP => 3'-CMP. 2',3'-Cyclic CMP + H2O <=> 3'-CMP (R03929, EC 3.1.4.16). Catalysed by 2',3'-cyclic-nucleotide 2'-phosphodiesterase / 3'-nucleotidase: cpdB.
  3'-CMP => Cytidine. 3'-CMP + H2O <=> Cytidine + Orthophosphate (R02370, EC 3.1.3.6). Catalysed by 2',3'-cyclic-nucleotide 2'-phosphodiesterase / 3'-nucleotidase: cpdB; 5'/3'-nucleotidase: surE.

The pathway described above: Pyrimidine metabolism - Yersinia pestis PBM19
KEGG pathway ypw00240
Class: Metabolism > Nucleotide metabolism

Modules complete in this genome
  De novo pyrimidine biosynthesis, glutamine (+ PRPP) => UMP (M00051)
  Pyrimidine ribonucleotide biosynthesis, UMP => UDP/UTP,CDP/CTP (M00052)
  Deoxyribonucleotide biosynthesis, ADP/GDP/CDP/UDP => dATP/dGTP/dCTP/dUTP (M00053)
  Pyrimidine deoxyribonucleotide biosynthesis, UDP => dTTP (M00938)
